# Methane metabolism - Bacillus sp. SDLI1
KEGG pathway bacs00680
Organism: Bacillus sp. SDLI1 (Prokaryotes > Bacteria > Bacilli > Bacillus)
Projected from a reference pathway through KEGG orthologs, so not all of it need apply to this organism.
Class: Metabolism > Energy metabolism

[Formaldehyde assimilation, ribulose monophosphate pathway (module M00345, complete in this genome)]
(1) D-Ribulose 5-phosphate + Formaldehyde <=> D-arabino-Hex-3-ulose 6-phosphate (R05338, EC 4.1.2.43). Catalysed by 3-hexulose-6-phosphate synthase: AUL54_09010.
(2) D-arabino-Hex-3-ulose 6-phosphate <=> D-Fructose 6-phosphate (R05339, EC 5.3.1.27). Catalysed by 6-phospho-3-hexuloisomerase: AUL54_09015.
(3) D-Fructose 6-phosphate => D-Fructose 1,6-bisphosphate. ATP + D-Fructose 6-phosphate <=> ADP + D-Fructose 1,6-bisphosphate (R00756, EC 2.7.1.11). Catalysed by 6-phosphofructokinase 1: AUL54_16660.
(4) D-Fructose 1,6-bisphosphate <=> D-Glyceraldehyde 3-phosphate. D-Fructose 1,6-bisphosphate <=> Glycerone phosphate + D-Glyceraldehyde 3-phosphate (R01068, EC 4.1.2.13). Catalysed by fructose-bisphosphate aldolase, class II: AUL54_12505.

[Serine biosynthesis, glycerate-3P => serine (module M00020, complete in this genome)]
(1) 3-Phospho-D-glycerate => 3-Phosphonooxypyruvate. 3-Phospho-D-glycerate + NAD+ <=> 3-Phosphonooxypyruvate + NADH + H+ (R01513, EC 1.1.1.95). Catalysed by D-3-phosphoglycerate dehydrogenase / 2-oxoglutarate reductase: AUL54_01225, AUL54_19220.
(2) 3-Phosphonooxypyruvate => O-Phospho-L-serine. O-Phospho-L-serine + 2-Oxoglutarate <=> 3-Phosphonooxypyruvate + L-Glutamate (R04173, EC 2.6.1.52). Catalysed by phosphoserine aminotransferase: AUL54_05470.
(3) O-Phospho-L-serine => L-Serine. O-Phospho-L-serine + H2O <=> L-Serine + Orthophosphate (R00582, EC 3.1.3.3). Catalysed by phosphoserine phosphatase: AUL54_16785.

[Further reactions]
- Glycine => L-Serine. 5,10-Methylenetetrahydrofolate + Glycine + H2O <=> Tetrahydrofolate + L-Serine (R00945, EC 2.1.2.1). Catalysed by glycine hydroxymethyltransferase: AUL54_12620.
- 2-Phospho-D-glycerate <=> Phosphoenolpyruvate. 2-Phospho-D-glycerate <=> Phosphoenolpyruvate + H2O (R00658, EC 4.2.1.11). Catalysed by enolase 1/2/3: eno (AUL54_14000).
- Oxaloacetate => (S)-Malate. (S)-Malate + NAD+ <=> Oxaloacetate + NADH + H+ (R00342, EC 1.1.1.37). Catalysed by malate dehydrogenase: AUL54_16695.
- Acetate <=> Acetyl phosphate. ATP + Acetate <=> ADP + Acetyl phosphate (R00315, EC 2.7.2.1). Catalysed by acetate kinase: AUL54_16580.
- Acetyl phosphate <=> Acetyl-CoA. Acetyl-CoA + Orthophosphate <=> CoA + Acetyl phosphate (R00230, EC 2.3.1.8). Catalysed by phosphate acetyltransferase: eutD (AUL54_12270).
- Acetate <=> Acetyl-CoA. ATP + Acetate + CoA <=> AMP + Diphosphate + Acetyl-CoA (R00235, EC 6.2.1.1). Catalysed by acetyl-CoA synthetase: AUL54_16400, AUL54_16535.
- (2R)-3-Sulfolactate => 3-Sulfopyruvate. (2R)-3-Sulfolactate + NAD+ <=> 3-Sulfopyruvate + NADH + H+ (R07136, EC 1.1.1.37). Catalysed by malate dehydrogenase: AUL54_16695.
- D-Fructose 1,6-bisphosphate => D-Fructose 6-phosphate. D-Fructose 1,6-bisphosphate + H2O <=> D-Fructose 6-phosphate + Orthophosphate (R00762, EC 3.1.3.11). Catalysed by fructose-1,6-bisphosphatase II: glpX (AUL54_12520); fructose-1,6-bisphosphatase III: AUL54_11290.
- L-Serine => 5,10-Methylenetetrahydromethanopterin. L-Serine + 5,6,7,8-Tetrahydromethanopterin <=> 5,10-Methylenetetrahydromethanopterin + Glycine + H2O (R09099, EC 2.1.2.1). Catalysed by glycine hydroxymethyltransferase: AUL54_12620.
- 2-Phospho-D-glycerate <=> 3-Phospho-D-glycerate (R01518, EC 5.4.2.12). Catalysed by 2,3-bisphosphoglycerate-independent phosphoglycerate mutase: AUL54_13995.
- Formate => CO2. Formate + NAD+ <=> H+ + CO2 + NADH (R00519, EC 1.17.1.9). Catalysed by formate dehydrogenase major subunit: AUL54_04485, AUL54_17655.
- S-(Hydroxymethyl)glutathione => S-Formylglutathione. S-(Hydroxymethyl)glutathione + NAD+ <=> S-Formylglutathione + NADH + H+ (R06983, EC 1.1.1.284). Catalysed by S-(hydroxymethyl)glutathione dehydrogenase / alcohol dehydrogenase: AUL54_07870, AUL54_09045.

[Modules complete in this genome]
- Serine biosynthesis, glycerate-3P => serine (M00020)
- Formaldehyde assimilation, ribulose monophosphate pathway (M00345)
